benzoyl-CoA biosynthesis in an organism or community that the file does not name
Subsystem of output (mishakula-group/BioEMMA_article), a genome-scale metabolic model of an organism or community that the file does not name. It holds 60 reactions and 9 genes.

1. Succinyl-CoA:acetyl-CoA C-acyltransferase, EC 2.3.1.16, 2.3.1.9
   CoA + 3-Oxoadipyl-CoA => Acetyl-CoA + Succinyl-CoA  (cytosol)
   Genes: BJKHBEAE_00895 or BJKHBEAE_00962 or BJKHBEAE_01083 or BJKHBEAE_03118 or BJKHBEAE_04013

2. acetyl-CoA:propanoyl-CoA 2-C-acetyltransferase, EC 2.3.1.16, 2.3.1.9
   Acetyl-CoA + Propionyl-CoA <=> CoA + 2-Methylacetoacetyl-CoA  (cytosol)
   Genes: BJKHBEAE_00895 or BJKHBEAE_00962 or BJKHBEAE_01083 or BJKHBEAE_03118 or BJKHBEAE_04013

3. butanoyl-CoA:acetyl-CoA C-butanoyltransferase, EC 2.3.1.16, 2.3.1.9
   Acetyl-CoA + Butyryl-CoA <=> CoA + 3-Oxohexanoyl-CoA  (cytosol)
   Genes: BJKHBEAE_00895 or BJKHBEAE_00962 or BJKHBEAE_01083 or BJKHBEAE_03118 or BJKHBEAE_04013

4. (S)-Hydroxyhexanoyl-CoA:NAD+ oxidoreductase, EC 1.1.1.35
   NAD + (S)-Hydroxyhexanoyl-CoA <=> H+ + NADH + 3-Oxohexanoyl-CoA  (cytosol)
   Genes: BJKHBEAE_00963 or BJKHBEAE_03119 or BJKHBEAE_04011

5. Octanoyl-CoA:acetyl-CoA C-acyltransferase, EC 2.3.1.16, 2.3.1.9
   Acetyl-CoA + Octanoyl-CoA <=> CoA + 3-Oxodecanoyl-CoA  (cytosol)
   Genes: BJKHBEAE_00895 or BJKHBEAE_00962 or BJKHBEAE_01083 or BJKHBEAE_03118 or BJKHBEAE_04013

6. (S)-Hydroxydecanoyl-CoA:NAD+ oxidoreductase, EC 1.1.1.35
   NAD + (S)-Hydroxydecanoyl-CoA <=> H+ + NADH + 3-Oxodecanoyl-CoA  (cytosol)
   Genes: BJKHBEAE_00963 or BJKHBEAE_03119 or BJKHBEAE_04011

7. myristoyl-CoA:acetylCoA C-myristoyltransferase, EC 2.3.1.16, 2.3.1.9
   Acetyl-CoA + Myristoyl-CoA <=> CoA + 3-Oxopalmitoyl-CoA  (cytosol)
   Genes: BJKHBEAE_00895 or BJKHBEAE_00962 or BJKHBEAE_01083 or BJKHBEAE_03118 or BJKHBEAE_04013

8. (S)-3-Hydroxyhexadecanoyl-CoA:NAD+ oxidoreductase, EC 1.1.1.35
   NAD + (S)-3-Hydroxyhexadecanoyl-CoA <=> H+ + NADH + 3-Oxopalmitoyl-CoA  (cytosol)
   Genes: BJKHBEAE_00963 or BJKHBEAE_03119 or BJKHBEAE_04011

9. Decanoyl-CoA:acetyl-CoA C-acyltransferase, EC 2.3.1.16, 2.3.1.9
   Acetyl-CoA + Decanoyl-CoA <=> CoA + 3-Oxododecanoyl-CoA  (cytosol)
   Genes: BJKHBEAE_00895 or BJKHBEAE_00962 or BJKHBEAE_01083 or BJKHBEAE_03118 or BJKHBEAE_04013

10. (S)-3-Hydroxydodecanoyl-CoA:NAD+ oxidoreductase, EC 1.1.1.35
   NAD + (S)-3-Hydroxydodecanoyl-CoA <=> H+ + NADH + 3-Oxododecanoyl-CoA  (cytosol)
   Genes: BJKHBEAE_00963 or BJKHBEAE_03119 or BJKHBEAE_04011

11. Hexanoyl-CoA:acetyl-CoA C-acyltransferase, EC 2.3.1.16, 2.3.1.9
   Acetyl-CoA + Hexanoyl-CoA <=> CoA + 3-Oxooctanoyl-CoA  (cytosol)
   Genes: BJKHBEAE_00895 or BJKHBEAE_00962 or BJKHBEAE_01083 or BJKHBEAE_03118 or BJKHBEAE_04013

12. (S)-Hydroxyoctanoyl-CoA:NAD+ oxidoreductase, EC 1.1.1.35
   NAD + (S)-Hydroxyoctanoyl-CoA <=> H+ + NADH + 3-Oxooctanoyl-CoA  (cytosol)
   Genes: BJKHBEAE_00963 or BJKHBEAE_03119 or BJKHBEAE_04011

13. rxn03796, EC 2.3.1.16, 2.3.1.9
   CoA + Benzoyl acetyl-CoA <=> H+ + Acetyl-CoA + Benzoyl-CoA  (cytosol)
   Genes: BJKHBEAE_00895 or BJKHBEAE_00962 or BJKHBEAE_01083 or BJKHBEAE_03118 or BJKHBEAE_04013

14. Acyl-CoA:acetyl-CoA C-acyltransferase, EC 2.3.1.16, 2.3.1.9
   Acetyl-CoA + Acyl-CoA <=> CoA + 3-Oxoacyl-CoA  (cytosol)
   Genes: BJKHBEAE_00895 or BJKHBEAE_00962 or BJKHBEAE_01083 or BJKHBEAE_03118 or BJKHBEAE_04013

15. (3S)-3-Hydroxyacyl-CoA:NAD+ oxidoreductase, EC 1.1.1.35
   NAD + (S)-3-Hydroxyacyl-CoA <=> H+ + NADH + 3-Oxoacyl-CoA  (cytosol)
   Genes: BJKHBEAE_00963 or BJKHBEAE_03119 or BJKHBEAE_04011

16. Lauroyl-CoA:acetyl-CoA C-acyltransferase, EC 2.3.1.16, 2.3.1.9
   Acetyl-CoA + Lauroyl-CoA <=> CoA + 3-Oxotetradecanoyl-CoA  (cytosol)
   Genes: BJKHBEAE_00895 or BJKHBEAE_00962 or BJKHBEAE_01083 or BJKHBEAE_03118 or BJKHBEAE_04013

17. (S)-3-Hydroxytetradecanoyl-CoA:NAD+ oxidoreductase, EC 1.1.1.35
   H+ + NADH + 3-Oxotetradecanoyl-CoA => NAD + (S)-3-Hydroxytetradecanoyl-CoA  (cytosol)
   Genes: BJKHBEAE_00963 or BJKHBEAE_03119 or BJKHBEAE_04011

18. (S)-3-Hydroxytetradecanoyl-CoA hydro-lyase, EC 4.2.1.17
   (S)-3-Hydroxytetradecanoyl-CoA <=> H2O + (2E)-Tetradecenoyl-CoA  (cytosol)
   Genes: BJKHBEAE_00963 or BJKHBEAE_03119 or BJKHBEAE_04009

19. rxn07681, EC 2.3.1.16, 2.3.1.9
   Acetyl-CoA + OPC6-CoA <=> CoA + 3-Oxo-OPC8-CoA  (cytosol)
   Genes: BJKHBEAE_00895 or BJKHBEAE_00962 or BJKHBEAE_01083 or BJKHBEAE_03118 or BJKHBEAE_04013

20. rxn07680, EC 1.1.1.35
   NAD + 3-Hydroxy-OPC8-CoA <=> H+ + NADH + 3-Oxo-OPC8-CoA  (cytosol)
   Genes: BJKHBEAE_00963 or BJKHBEAE_03119 or BJKHBEAE_04011

21. rxn07685, EC 2.3.1.16, 2.3.1.9
   Acetyl-CoA + OPC4-CoA <=> CoA + 3-Oxo-OPC6-CoA  (cytosol)
   Genes: BJKHBEAE_00895 or BJKHBEAE_00962 or BJKHBEAE_01083 or BJKHBEAE_03118 or BJKHBEAE_04013

22. rxn07684, EC 1.1.1.35
   NAD + 3-Hydroxy-OPC6-CoA <=> H+ + NADH + 3-Oxo-OPC6-CoA  (cytosol)
   Genes: BJKHBEAE_00963 or BJKHBEAE_03119 or BJKHBEAE_04011

23. rxn07689, EC 2.3.1.16, 2.3.1.9
   Acetyl-CoA + (+)-7-Isojasmonic acid CoA <=> CoA + 3-Oxo-OPC4-CoA  (cytosol)
   Genes: BJKHBEAE_00895 or BJKHBEAE_00962 or BJKHBEAE_01083 or BJKHBEAE_03118 or BJKHBEAE_04013

24. rxn07688, EC 1.1.1.35
   NAD + 3-Hydroxy-OPC4-CoA <=> H+ + NADH + 3-Oxo-OPC4-CoA  (cytosol)
   Genes: BJKHBEAE_00963 or BJKHBEAE_03119 or BJKHBEAE_04011

25. rxn07727, EC 2.3.1.16, 2.3.1.9
   Acetyl-CoA + (4Z,7Z,10Z,13Z,16Z,19Z)-Docosahexaenoyl-CoA <=> CoA + (6Z,9Z,12Z,15Z,18Z,21Z)-3-Oxotetracosahexa-6,9,12,15,18,21-enoyl-CoA  (cytosol)
   Genes: BJKHBEAE_00895 or BJKHBEAE_00962 or BJKHBEAE_01083 or BJKHBEAE_03118 or BJKHBEAE_04013

26. rxn07743, EC 2.3.1.16, 2.3.1.9
   Acetyl-CoA + (4Z,7Z,10Z,13Z,16Z)-Docosapentaenoyl-CoA <=> CoA + (6Z,9Z,12Z,15Z,18Z)-3-Oxotetracosapenta-6,9,12,15,18-enoyl-CoA  (cytosol)
   Genes: BJKHBEAE_00895 or BJKHBEAE_00962 or BJKHBEAE_01083 or BJKHBEAE_03118 or BJKHBEAE_04013

27. 7-methyl-3-oxo-6-octenoyl-CoA:acetyl-CoA C-acyltransferase, EC 2.3.1.16, 2.3.1.9
   CoA + 7-Methyl-3-oxo-6-octenoyl-CoA <=> Acetyl-CoA + 5-Methylhex-4-enoyl-CoA  (cytosol)
   Genes: BJKHBEAE_00895 or BJKHBEAE_00962 or BJKHBEAE_01083 or BJKHBEAE_03118 or BJKHBEAE_04013

28. 3-methylcrotonyl-CoA:acetyl-CoA C-acyltransferase, EC 2.3.1.16, 2.3.1.9
   CoA + 5-Methyl-3-oxo-4-hexenoyl-CoA <=> H+ + Acetyl-CoA + Dimethylacryloyl-CoA  (cytosol)
   Genes: BJKHBEAE_00895 or BJKHBEAE_00962 or BJKHBEAE_01083 or BJKHBEAE_03118 or BJKHBEAE_04013

29. 3-Hydroxyisopentyl-CoA hydro-lyase, EC 4.2.1.17
   3-Hydroxyisovaleryl-CoA <=> H2O + H+ + Dimethylacryloyl-CoA  (cytosol)
   Genes: BJKHBEAE_00963 or BJKHBEAE_03119 or BJKHBEAE_04009

30. (S)-3-Hydroxybutanoyl-CoA:NAD+ oxidoreductase, EC 1.1.1.35
   NAD + (S)-3-Hydroxybutyryl-CoA <=> H+ + NADH + Acetoacetyl-CoA  (cytosol)
   Genes: BJKHBEAE_00963 or BJKHBEAE_03119 or BJKHBEAE_04011

31. 3-Hydroxypropionyl-CoA hydro-lyase, EC 4.2.1.17
   3-Hydroxypropanoyl-CoA <=> H2O + Acrylyl-CoA  (cytosol)
   Genes: BJKHBEAE_00963 or BJKHBEAE_03119 or BJKHBEAE_04009

32. (S)-3-Hydroxydodecanoyl-CoA hydro-lyase, EC 4.2.1.17
   (S)-3-Hydroxydodecanoyl-CoA <=> H2O + (2E)-Dodecenoyl-CoA  (cytosol)
   Genes: BJKHBEAE_00963 or BJKHBEAE_03119 or BJKHBEAE_04009

33. (2S,3S)-3-Hydroxy-2-methylbutanoyl-CoA hydro-liase, EC 4.2.1.17
   2-methyl-3-hydroxy-butyryl-CoA <=> H2O + Tiglyl-CoA  (cytosol)
   Genes: BJKHBEAE_00963 or BJKHBEAE_03119 or BJKHBEAE_04009

34. Enoyl-CoA-hydratase-1, EC 4.2.1.17
   H2O + H+ + Tiglyl-CoA <=> 3-Hydroxy-2-methyl-butyryl-CoA  (cytosol)
   Genes: BJKHBEAE_00963 or BJKHBEAE_03119 or BJKHBEAE_04009

35. (S)-3-Hydroxyisobutyryl-CoA hydro-lyase, EC 4.2.1.17
   H2O + Methacrylyl-CoA <=> (S)-3-Hydroxyisobutyryl-CoA  (cytosol)
   Genes: BJKHBEAE_00963 or BJKHBEAE_03119 or BJKHBEAE_04009

36. (S)-3-Hydroxyhexadecanoyl-CoA hydro-lyase, EC 4.2.1.17
   (S)-3-Hydroxyhexadecanoyl-CoA <=> H2O + (2E)-Hexadecenoyl-CoA  (cytosol)
   Genes: BJKHBEAE_00963 or BJKHBEAE_03119 or BJKHBEAE_04009

37. (S)-Hydroxydecanoyl-CoA hydro-lyase, EC 4.2.1.17
   (S)-Hydroxydecanoyl-CoA <=> H2O + (2E)-Decenoyl-CoA  (cytosol)
   Genes: BJKHBEAE_00963 or BJKHBEAE_03119 or BJKHBEAE_04009

38. (S)-Hydroxyoctanoyl-CoA hydro-lyase, EC 4.2.1.17
   (S)-Hydroxyoctanoyl-CoA <=> H2O + (2E)-Octenoyl-CoA  (cytosol)
   Genes: BJKHBEAE_00963 or BJKHBEAE_03119 or BJKHBEAE_04009

39. (S)-Hydroxyhexanoyl-CoA hydro-lyase, EC 4.2.1.17
   (S)-Hydroxyhexanoyl-CoA <=> H2O + (2E)-Hexenoyl-CoA  (cytosol)
   Genes: BJKHBEAE_00963 or BJKHBEAE_03119 or BJKHBEAE_04009

40. 3alpha,7alpha,24-trihydroxy-5beta-cholestanoyl-CoA:NAD+ oxidoreductase, EC 1.1.1.35
   NAD + 3alpha,7alpha,24-Trihydroxy-5beta-cholestanoyl-CoA <=> H+ + NADH + 3alpha,7alpha-Dihydroxy-5beta-24-oxocholestanoyl-CoA  (cytosol)
   Genes: BJKHBEAE_00963 or BJKHBEAE_03119 or BJKHBEAE_04011

41. acetyl-CoA C-acyltransferase, putative / 3-ketoacyl-CoA thiolase, putative, EC 2.3.1.16, 2.3.1.9
   CoA + 3alpha,7alpha-Dihydroxy-5beta-24-oxocholestanoyl-CoA => Propionyl-CoA + Chenodeoxyglycocholoyl-CoA  (cytosol)
   Genes: BJKHBEAE_00895 or BJKHBEAE_00962 or BJKHBEAE_01083 or BJKHBEAE_03118 or BJKHBEAE_04013

42. 3alpha,7alpha,12alpha,24-tetrahydroxy-5beta-cholestanoyl-CoA:NAD+ oxidoreductase, EC 1.1.1.35
   NAD + 3alpha,7alpha,12alpha,24-Tetrahydroxy-5beta-cholestanoyl-CoA <=> H+ + NADH + 3alpha,7alpha,12alpha-Trihydroxy-5beta-24-oxocholestanoyl-CoA  (cytosol)
   Genes: BJKHBEAE_00963 or BJKHBEAE_03119 or BJKHBEAE_04011

43. 3alpha,7alpha,12alpha,24-tetrahydroxy-5beta-cholestanoyl-CoA:NAD+ oxidoreductase, EC 1.1.1.35
   NAD + (24R,25R)-3alpha,7alpha,12alpha,24-Tetrahydroxy-5beta-cholestan-26- oyl-CoA <=> H+ + NADH + 3alpha,7alpha,12alpha-Trihydroxy-5beta-24-oxocholestanoyl-CoA  (cytosol)
   Genes: BJKHBEAE_00963 or BJKHBEAE_03119 or BJKHBEAE_04011

44. (3S)-3-Hydroxyacyl-CoA:NAD+ oxidoreductase, EC 1.1.1.35
   NAD + (Hydroxymethylphenyl)succinyl-CoA <=> H+ + NADH + Benzoylsuccinyl-CoA  (cytosol)
   Genes: BJKHBEAE_00963 or BJKHBEAE_03119 or BJKHBEAE_04011

45. cis-2-Methyl-5-isopropylhexa-2,5-dienoyl-CoA hydro-lyase, EC 4.2.1.17
   H2O + cis-2-Methyl-5-isopropylhexa-2,5-dienoyl-CoA <=> 3-Hydroxy-2,6-dimethyl-5-methylene-heptanoyl-CoA  (cytosol)
   Genes: BJKHBEAE_00963 or BJKHBEAE_03119 or BJKHBEAE_04009

46. trans-2-Methyl-5-isopropylhexa-2,5-dienoyl-CoA hydro-lyase, EC 4.2.1.17
   H2O + trans-2-Methyl-5-isopropylhexa-2,5-dienoyl-CoA <=> 3-Hydroxy-2,6-dimethyl-5-methylene-heptanoyl-CoA  (cytosol)
   Genes: BJKHBEAE_00963 or BJKHBEAE_03119 or BJKHBEAE_04009

47. (S)-3-hydroxyacyl-CoA:NAD+ oxidoreductase, EC 1.1.1.35
   H+ + NADH + 3-Oxoadipyl-CoA => NAD + (3S)-3-Hydroxyadipyl-CoA  (cytosol)
   Genes: BJKHBEAE_00963 or BJKHBEAE_03119 or BJKHBEAE_04011

48. (3S)-3-hydroxyacyl-CoA hydro-lyase, EC 4.2.1.17
   H2O + 5-Carboxy-2-pentenoyl-CoA <=> H+ + (3S)-3-Hydroxyadipyl-CoA  (cytosol)
   Genes: BJKHBEAE_00963 or BJKHBEAE_03119 or BJKHBEAE_04009

49. (3S)-3-Hydroxyacyl-CoA hydro-lyase, EC 4.2.1.17
   (S)-3-Hydroxyacyl-CoA <=> H2O + trans-2-Enoyl-CoA  (cytosol)
   Genes: BJKHBEAE_00963 or BJKHBEAE_03119 or BJKHBEAE_04009

50. (3R)-3-Hydroxyacyl-CoA hydro-lyase, EC 4.2.1.17
   (R)-3-Hydroxyacyl-CoA <=> H2O + cis-2,3-Dehydroacyl-CoA  (cytosol)
   Genes: BJKHBEAE_00963 or BJKHBEAE_03119 or BJKHBEAE_04009

51. rxn07679, EC 4.2.1.17
   3-Hydroxy-OPC8-CoA <=> H2O + trans-2-Enoyl-OPC8-CoA  (cytosol)
   Genes: BJKHBEAE_00963 or BJKHBEAE_03119 or BJKHBEAE_04009

52. rxn07683, EC 4.2.1.17
   3-Hydroxy-OPC6-CoA <=> H2O + trans-2-Enoyl-OPC6-CoA  (cytosol)
   Genes: BJKHBEAE_00963 or BJKHBEAE_03119 or BJKHBEAE_04009

53. rxn07687, EC 4.2.1.17
   3-Hydroxy-OPC4-CoA <=> H2O + trans-2-Enoyl-OPC4-CoA  (cytosol)
   Genes: BJKHBEAE_00963 or BJKHBEAE_03119 or BJKHBEAE_04009

54. 3-hydroxy-5-methylhex-4-enoyl-CoA hydro-lyase, EC 4.2.1.17
   H2O + (2E)-5-Methylhexa-2,4-dienoyl-CoA <=> 3-Hydroxy-5-methylhex-4-enoyl-CoA  (cytosol)
   Genes: BJKHBEAE_00963 or BJKHBEAE_03119 or BJKHBEAE_04009

55. 3-hydroxy-5-methylhex-4-enoyl-CoA:NAD+ oxidoreductase, EC 1.1.1.35
   NAD + 3-Hydroxy-5-methylhex-4-enoyl-CoA <=> H+ + NADH + 5-Methyl-3-oxo-4-hexenoyl-CoA  (cytosol)
   Genes: BJKHBEAE_00963 or BJKHBEAE_03119 or BJKHBEAE_04011

56. 3-hydroxyacyl-CoA dehydratase (3-hydroxyoctadecanoyl-CoA), EC 4.2.1.17
   (S)-3-Hydroxyoctadecanoyl-CoA <=> H2O + (2E)-Octadecenoyl-CoA  (cytosol)
   Genes: BJKHBEAE_00963 or BJKHBEAE_03119 or BJKHBEAE_04009

57. 3-hydroxyacyl-CoA dehydrogenase (3-oxooctadecanoyl-CoA), EC 1.1.1.35
   NAD + (S)-3-Hydroxyoctadecanoyl-CoA => H+ + NADH + 3-Oxostearoyl-CoA  (cytosol)
   Genes: BJKHBEAE_00963 or BJKHBEAE_03119 or BJKHBEAE_04011

58. 3-ketoacyl-CoA thiolase, EC 2.3.1.16, 2.3.1.9
   CoA + 3-Oxostearoyl-CoA => H+ + Acetyl-CoA + Palmitoyl-CoA  (cytosol)
   Genes: BJKHBEAE_00895 or BJKHBEAE_00962 or BJKHBEAE_01083 or BJKHBEAE_03118 or BJKHBEAE_04013

59. Enoyl-CoA hydratase, EC 4.2.1.17
   H2O + H+ + Methacrylyl-CoA <=> 3-Hydroxyisobutyryl-CoA  (cytosol)
   Genes: BJKHBEAE_00963 or BJKHBEAE_03119 or BJKHBEAE_04009

60. 3-Hydroxy-2-methylpropanoate:NAD+ oxidoreductase, EC 1.1.1.35
   NAD + (2R)-3-hydroxy-2-methylpropanoate <=> H+ + NADH + (2S)-2-methyl-3-oxopropanoate  (cytosol)
   Genes: BJKHBEAE_00963 or BJKHBEAE_03119 or BJKHBEAE_04011

Genes: BJKHBEAE_00895, BJKHBEAE_00962, BJKHBEAE_01083, BJKHBEAE_03118, BJKHBEAE_04013, BJKHBEAE_00963, BJKHBEAE_03119, BJKHBEAE_04011, BJKHBEAE_04009